One subsystem of 382_genome (pavan-kumar-s/community_modelling), a genome-scale metabolic model of an organism or community that the file does not name: 7 reactions and 9 genes.

- NAD + L-Malate <-> H+ + NADH + Oxaloacetate in the cytosol. (S)-malate:NAD+ oxidoreductase (EC 1.1.1.37), encoded by NODE_1_1920427_1919552.
- L-Malate <-> H2O + Fumarate in the cytosol. (S)-malate hydro-lyase (fumarate-forming) (EC 4.2.1.2), encoded by NODE_1_2952365_2950722 or NODE_1_181514_179871 or NODE_1_179725_178328 or NODE_1_3021253_3019820.
- Fumarate + Menaquinol 8 -> Succinate + Menaquinone 8 in the cytosol. fumarate reductase (EC 1.3.5.1), encoded by NODE_1_3032385_3031993 and (NODE_1_3999971_4000684 or NODE_1_3998189_3999952 or NODE_1_3034829_3033183).
- Fumarate [cytosol] + mql7 [extracellular space] <-> Succinate [cytosol] + Menaquinone 7 [extracellular space]. succinate dehydrogenase (menaquinol 7:0 proton) (EC 1.3.5.1), encoded by NODE_1_3032385_3031993 and (NODE_1_3999971_4000684 or NODE_1_3998189_3999952 or NODE_1_3034829_3033183).
- Fumarate + 2-Demethylmenaquinol 8 -> Succinate + 2-Demethylmenaquinone 8 in the cytosol. fumarate reductase (EC 1.3.5.1), encoded by NODE_1_3032385_3031993 and (NODE_1_3999971_4000684 or NODE_1_3998189_3999952 or NODE_1_3034829_3033183).
- Fumarate + Menaquinol6 -> Succinate + Menaquinone6 in the cytosol. fumarate reductase (EC 1.3.5.4), encoded by NODE_1_3032385_3031993 and (NODE_1_3998189_3999952 or NODE_1_3034829_3033183).
- Fumarate [cytosol] + methymenaquinol 7 [extracellular space] -> Succinate [cytosol] + methylmenaquinone 7 [extracellular space]. succinate dehydrogenase (methylmenaquinol 7: 0proton) (EC 1.3.5.1), encoded by NODE_1_3032385_3031993 and (NODE_1_3999971_4000684 or NODE_1_3998189_3999952 or NODE_1_3034829_3033183).

Genes: NODE_1_1920427_1919552, NODE_1_2952365_2950722, NODE_1_181514_179871, NODE_1_179725_178328, NODE_1_3021253_3019820, NODE_1_3032385_3031993, NODE_1_3999971_4000684, NODE_1_3998189_3999952, NODE_1_3034829_3033183

Subsystem: pyruvate fermentation to propanoate I